D-phenylglycine degradation in an organism or community that the file does not name
Subsystem of Pelethosoma_sp944332155_corn_gapFilled_adapted (ParkinsonLab/Chicken_microbiome), a genome-scale metabolic model of an organism or community that the file does not name. It holds 6 reactions and 1 gene.

1. 4-hydroxybenzaldehyde:NAD+ oxidoreductase (rxn00957_c0), EC 1.2.1.28
   H2O + NAD + p-Hydroxybenzaldehyde <=> 2 H+ + NADH + 4-Hydroxybenzoate  (cytosol)
   Genes: k141_42_3194_1758

2. Benzaldehyde:NAD+ oxidoreductase (rxn01032_c0), EC 1.2.1.28
   H2O + NAD + Benzaldehyde <=> 2 H+ + NADH + Benzoate  (cytosol)
   Genes: k141_42_3194_1758

3. p-Methylbenzaldehyde:NADP+ oxidoreductase (rxn03601_c0), EC 1.2.1.28
   H2O + NADP + p-Tolualdehyde <=> 2 H+ + NADPH + Toluate  (cytosol)
   Genes: k141_42_3194_1758

4. rxn03934 (rxn03934_c0), EC 1.2.1.28
   H2O + NADP + o-Tolualdehyde <=> 2 H+ + NADPH + o-Toluate  (cytosol)
   Genes: k141_42_3194_1758

5. rxn03935 (rxn03935_c0), EC 1.2.1.28
   H2O + NADP + m-Tolualdehyde <=> 2 H+ + NADPH + m-toluate  (cytosol)
   Genes: k141_42_3194_1758

6. 3-hydroxybenzaldehyde:NAD+ oxidoreductase (rxn07482_c0), EC 1.2.1.28
   H2O + NAD + 3-Hydroxybenzaldehyde <=> 2 H+ + NADH + 3-Hydroxybenzoate  (cytosol)
   Genes: k141_42_3194_1758